Histidine metabolism in an organism or community that the file does not name
Subsystem of Automatically generated model for Zebrafish-Liver-dko - Zebrafish-Liver-dko (SimonLammmm/ad-pd-retinoid), a genome-scale metabolic model of an organism or community that the file does not name. It holds 5 reactions.
The model file names no subsystems; reactions are grouped by the subsystem or pathway that their identifiers have in BiGG, VMH, KEGG or MetaCyc, so a group may be only a fragment of its pathway.

1. ATP:D-ribose-5-phosphate diphosphotransferase [cytosol] (PRPPS), EC 2.7.6.1
   ATP + Ribose 5-phosphate <-> AMP + 5-Phospho-alpha-D-ribose 1-diphosphate  (cytoplasm)

2. L-histidine ammonia-lyase (urocanate-forming) [cytosol] (HISD), EC 4.3.1.3
   L-histidine -> Ammonia + Urocanate  (cytoplasm)

3. 4,5-Dihydro-4-oxo-5-imidazolepropanoate hydro-lyase [cytosol] (URCN), EC 4.2.1.49
   H2O + Urocanate -> 4-Imidazolone-5-propanoate  (cytoplasm)

4. 4-imidazolone-5-propanoate amidohydrolase [cytosol] (IZPN), EC 3.5.2.7
   H2O + 4-Imidazolone-5-propanoate -> N-Formimidoyl-L-glutamate  (cytoplasm)

5. 2-Oxobutanoate dehydrogenase [cytosol] (GluForTx), EC 2.1.2.5
   proton + 5,6,7,8-Tetrahydrofolate + N-Formimidoyl-L-glutamate -> L-Glutamate + 5forthf c  (cytoplasm)